A KEGG organism pathway
Organism: Lactobacillus delbrueckii subsp. bulgaricus 2038 (Prokaryotes > Bacteria > Bacilli > Lactobacillus)
Projected from a reference pathway through KEGG orthologs, so not all of it need apply to this organism.

## Reactions
- GTP => 2,5-Diamino-6-(5-phospho-D-ribosylamino)pyrimidin-4(3H)-one. GTP + 4 H2O <=> Formate + 2,5-Diamino-6-(5-phospho-D-ribosylamino)pyrimidin-4(3H)-one + 2 Orthophosphate (R00425, EC 3.5.4.25). Catalysed by 3,4-dihydroxy 2-butanone 4-phosphate synthase / GTP cyclohydrolase II: LBU_1742.
- D-Ribulose 5-phosphate => L-3,4-Dihydroxybutan-2-one 4-phosphate. D-Ribulose 5-phosphate <=> L-3,4-Dihydroxybutan-2-one 4-phosphate + Formate (R07281, EC 4.1.99.12). Catalysed by 3,4-dihydroxy 2-butanone 4-phosphate synthase / GTP cyclohydrolase II: LBU_1742.
- 5-Amino-6-(1-D-ribitylamino)uracil + L-3,4-Dihydroxybutan-2-one 4-phosphate => 6,7-Dimethyl-8-(D-ribityl)lumazine. 5-Amino-6-(1-D-ribitylamino)uracil + L-3,4-Dihydroxybutan-2-one 4-phosphate <=> 6,7-Dimethyl-8-(D-ribityl)lumazine + 2 H2O + Orthophosphate (R04457, EC 2.5.1.78). Catalysed by 6,7-dimethyl-8-ribityllumazine synthase: LBU_1741.
- Riboflavin => FMN. ATP + Riboflavin <=> ADP + FMN (R00549, EC 2.7.1.26). Catalysed by riboflavin kinase / FMN adenylyltransferase: LBU_1127.
- FMN => FAD. ATP + FMN <=> Diphosphate + FAD (R00161, EC 2.7.7.2). Catalysed by riboflavin kinase / FMN adenylyltransferase: LBU_1127.
- FMN => Reduced FMN. Reduced FMN + NAD+ <=> FMN + NADH + H+ (R05705, EC 1.5.1.36). Catalysed by flavin reductase (NADH) subunit 1: LBU_1677; flavin reductase (NADH) subunit 2: LBU_1676.
- Riboflavin => Reduced riboflavin. Reduced riboflavin + NAD+ <=> Riboflavin + NADH + H+ (R09750, EC 1.5.1.36). Catalysed by flavin reductase (NADH) subunit 1: LBU_1677; flavin reductase (NADH) subunit 2: LBU_1676.
- FAD => FADH2. FADH2 + NAD+ <=> FAD + NADH + H+ (R09748, EC 1.5.1.36). Catalysed by flavin reductase (NADH) subunit 1: LBU_1677; flavin reductase (NADH) subunit 2: LBU_1676.
- Dimethylallyl diphosphate => Dimethylallyl phosphate. Dimethylallyl diphosphate + H2O <=> Dimethylallyl phosphate + Orthophosphate (R12896, EC 3.6.1.-). Catalysed by ADP-ribose diphosphatase: LBU_0643, LBU_1443.

Name of this pathway: Riboflavin metabolism - Lactobacillus delbrueckii subsp. bulgaricus 2038
KEGG pathway ldl00740
Class: Metabolism > Metabolism of cofactors and vitamins
